One subsystem of AGORA2 Enterococcus faecium E1578, a genome-scale metabolic model of Enterococcus faecium E1578, version 2.01: 10 reactions and 10 genes.

1. 6-phospho-beta-galactosidase, EC 3.2.1.85
   Water + Lactose 6-phosphate ⇌ 6-Phospho-D-galactose + D-glucose  (cytosol)

2. 6-phospho-beta-galactosidase, EC 3.2.1.85
   Water + Lactose 6-phosphate ⇌ 6-Phospho-D-galactose + beta D-glucose  (cytosol)
   Genes: OIC_RS06095

3. galactose-6-phosphate isomerase, EC 5.3.1.26
   6-Phospho-D-galactose ⇌ D-Tagatose 6-phosphate  (cytosol)

4. b-galactosidase, EC 3.2.1.23
   Water + Lactose → D-Galactose + D-glucose  (cytosol)
   Genes: OIC_RS10965 or OIC_RS10970

5. Galactokinase, EC 2.7.1.6
   ATP + D-Galactose → ADP + D-galactopyranose 1-phosphate + proton  (cytosol)
   Genes: OIC_RS08030

6. Galactose-1-Phosphate Uridylyltransferase, EC 2.7.7.10, 2.7.7.64
   D-galactopyranose 1-phosphate + proton + UTP ⇌ Diphosphate + UDP-D-galactose(2-)  (cytosol)
   Genes: OIC_RS10495

7. UDPglucose 4-Epimerase, EC 5.1.3.2
   UDPglucose ⇌ UDP-D-galactose(2-)  (cytosol)
   Genes: OIC_RS14530 or OIC_RS10490

8. UDPglucose-Hexose-1-Phosphate Uridylyltransferase, EC 2.7.7.12
   D-galactopyranose 1-phosphate + UDPglucose ⇌ D-Glucose 1-phosphate + UDP-D-galactose(2-)  (cytosol)

9. UTP-Glucose-1-Phosphate Uridylyltransferase, EC 2.7.7.9
   D-Glucose 1-phosphate + proton + UTP ⇌ Diphosphate + UDPglucose  (cytosol)
   Genes: OIC_RS15610 or OIC_RS09555

10. Tagatose-bisphosphate aldolase, EC 4.1.2.40
   D-Tagatose 1,6-biphosphate ⇌ Dihydroxyacetone phosphate + Glyceraldehyde 3-phosphate  (cytosol)
   Genes: OIC_RS09820

Genes: OIC_RS06095, OIC_RS08030, OIC_RS10495, OIC_RS15610, OIC_RS09555, OIC_RS10965, OIC_RS10970, OIC_RS09820, OIC_RS14530, OIC_RS10490

Subsystem: Galactose metabolism